CYSTEINE METABOLISM in an organism or community that the file does not name
Subsystem of iCHOv1 (SBRG/bigg_models_data), a genome-scale metabolic model of an organism or community that the file does not name. It holds 3 reactions and 3 genes.

1. L-serine ammonia-lyase Glycine, serine and threonine metabolism EC:4.3.1.17
   L-serine -> Ammonium + pyruvate  (cytosol)
   Genes: (100768948) or (100769224)

2. L-Cysteine L-homocysteine-lyase (deaminating) Cysteine metabolism EC:4.4.1.1
   H2O + L-cysteine <-> Ammonium + proton + pyruvate + hydrosulfide  (cytosol)

3. 3-Mercaptopyruvate:cyanide sulfurtransferase Cysteine metabolism EC:2.8.1.2
   proton + 3-mercaptopyruvate + sulfite -> pyruvate + hydroxidodioxidosulfidosulfate(1-)  (cytosol)
   Genes: 100763920

Genes: 100768948, 100769224, 100763920